Fatty acid elongation in Deinococcus deserti (strain VCD115 / DSM 17065 / LMG 22923)
Subsystem of Path2Models BMID000000140386, a genome-scale metabolic model of Deinococcus deserti (strain VCD115 / DSM 17065 / LMG 22923). It holds 25 reactions and 18 genes.
The model assigns no subsystems; reactions are grouped by the KEGG pathway of their KEGG reaction, so a group may be only a fragment of its pathway. Arrows are two-way because the pipeline did not curate directions.

1. butanoyl-CoA:acetyl-CoA C-butanoyltransferase, EC 2.3.1.155, 2.3.1.16, 2.3.1.9
   CoA + 3-oxohexanoyl-CoA <-> acetyl-CoA(4-) + butanoyl-CoA  (intracellular)
   Genes: Deide_01560 or Deide_03560 or Deide_09670 or Deide_16670 or Deide_17240

2. Hexanoyl-CoA:acetyl-CoA C-acyltransferase, EC 2.3.1.155, 2.3.1.16, 2.3.1.9
   CoA + 3-oxooctanoyl-CoA <-> acetyl-CoA(4-) + hexanoyl-CoA  (intracellular)
   Genes: Deide_17240

3. Octanoyl-CoA:acetyl-CoA C-acyltransferase, EC 2.3.1.155, 2.3.1.16, 2.3.1.9
   CoA + 3-oxodecanoyl-CoA <-> acetyl-CoA(4-) + octanoyl-CoA(4-)  (intracellular)
   Genes: Deide_17240

4. Decanoyl-CoA:acetyl-CoA C-acyltransferase, EC 2.3.1.155, 2.3.1.16, 2.3.1.9
   CoA + 3-oxolauroyl-CoA <-> acetyl-CoA(4-) + decanoyl-CoA  (intracellular)
   Genes: Deide_17240

5. Lauroyl-CoA:acetyl-CoA C-acyltransferase, EC 2.3.1.155, 2.3.1.16, 2.3.1.9
   CoA + 3-oxotetradecanoyl-CoA <-> acetyl-CoA(4-) + lauroyl-CoA(4-)  (intracellular)
   Genes: Deide_17240

6. myristoyl-CoA:acetylCoA C-myristoyltransferase, EC 2.3.1.155, 2.3.1.16, 2.3.1.9
   CoA + 3-oxopalmitoyl-CoA(4-) <-> acetyl-CoA(4-) + myristoyl-CoA(4-)  (intracellular)
   Genes: Deide_17240

7. trans-Tetradec-2-enoyl-CoA reductase, EC 1.3.1.38, 1.3.1.8
   H(+) + NADPH + trans-tetradec-2-enoyl-CoA <-> myristoyl-CoA(4-) + NADP(+)  (intracellular)
   Genes: Deide_10160 or Deide_2p01990

8. hexadecanoyl-CoA:NADP+ trans-2-oxidoreductase, EC 1.3.1.38, 1.3.1.8
   H(+) + (E)-hexadec-2-enoyl-CoA + NADPH <-> NADP(+) + palmitoyl-CoA  (intracellular)
   Genes: Deide_10160 or Deide_2p01990

9. trans-Dodec-2-enoyl-CoA reductase, EC 1.3.1.38, 1.3.1.8
   H(+) + NADPH + trans-dodec-2-enoyl-CoA(4-) <-> lauroyl-CoA(4-) + NADP(+)  (intracellular)
   Genes: Deide_10160 or Deide_2p01990

10. trans-Dec-2-enoyl-CoA reductase, EC 1.3.1.38, 1.3.1.8
   H(+) + trans-dec-2-enoyl-CoA + NADPH <-> decanoyl-CoA + NADP(+)  (intracellular)
   Genes: Deide_10160 or Deide_2p01990

11. trans-Oct-2-enoyl-CoA reductase, EC 1.3.1.38, 1.3.1.8
   H(+) + NADPH + trans-oct-2-enoyl-CoA <-> octanoyl-CoA(4-) + NADP(+)  (intracellular)
   Genes: Deide_10160 or Deide_2p01990

12. trans-Hex-2-enoyl-CoA reductase, EC 1.3.1.38, 1.3.1.8
   H(+) + NADPH + trans-hex-2-enoyl-CoA <-> NADP(+) + hexanoyl-CoA  (intracellular)
   Genes: Deide_10160 or Deide_2p01990 or Deide_2p02090

13. Palmitoyl-CoA hydrolase, EC 3.1.2.2, 3.1.2.22
   H2O + palmitoyl-CoA <-> H(+) + palmitate + CoA  (intracellular)
   Genes: Deide_08390 or Deide_14450

14. (S)-hydroxyhexanoyl-CoA:NAD+ oxidoreductase, EC 1.1.1.211, 1.1.1.35
   H(+) + NADH(2-) + 3-oxohexanoyl-CoA <-> (S)-3-hydroxyhexanoyl-CoA + NAD(+)  (intracellular)
   Genes: Deide_09650 or Deide_17260

15. (S)-Hydroxyhexanoyl-CoA hydro-lyase, EC 4.2.1.-, 4.2.1.17, 4.2.1.74
   H2O + trans-hex-2-enoyl-CoA <-> (S)-3-hydroxyhexanoyl-CoA  (intracellular)
   Genes: Deide_20250

16. (S)-hydroxyoctanoyl-CoA:NAD+ oxidoreductase, EC 1.1.1.211, 1.1.1.35
   H(+) + NADH(2-) + 3-oxooctanoyl-CoA <-> (S)-3-hydroxyoctanoyl-CoA + NAD(+)  (intracellular)
   Genes: Deide_09650 or Deide_17260

17. (S)-Hydroxyoctanoyl-CoA hydro-lyase, EC 4.2.1.17, 4.2.1.74
   H2O + trans-oct-2-enoyl-CoA <-> (S)-3-hydroxyoctanoyl-CoA  (intracellular)
   Genes: Deide_20250

18. (S)-hydroxydecanoyl-CoA:NAD+ oxidoreductase, EC 1.1.1.211, 1.1.1.35
   H(+) + NADH(2-) + 3-oxodecanoyl-CoA <-> (S)-3-hydroxydecanoyl-CoA + NAD(+)  (intracellular)
   Genes: Deide_09650 or Deide_17260

19. (S)-Hydroxydecanoyl-CoA hydro-lyase, EC 4.2.1.17, 4.2.1.74
   H2O + trans-dec-2-enoyl-CoA <-> (S)-3-hydroxydecanoyl-CoA  (intracellular)
   Genes: Deide_20250 or MetaCyc_GHOM_215_MONOMER or MetaCyc_GHOM_483_MONOMER or MetaCyc_GHOM_517_MONOMER or MetaCyc_GHOM_820_MONOMER or MetaCyc_GHOM_2290_MONOMER

20. (S)-3-hydroxydodecanoyl-CoA:NAD+ oxidoreductase, EC 1.1.1.211, 1.1.1.35
   H(+) + NADH(2-) + 3-oxolauroyl-CoA <-> (S)-3-hydroxylauroyl-CoA + NAD(+)  (intracellular)
   Genes: Deide_09650 or Deide_17260

21. (S)-3-Hydroxydodecanoyl-CoA hydro-lyase, EC 4.2.1.17, 4.2.1.74
   H2O + trans-dodec-2-enoyl-CoA(4-) <-> (S)-3-hydroxylauroyl-CoA  (intracellular)
   Genes: Deide_20250

22. (S)-3-Hydroxytetradecanoyl-CoA:NAD+ oxidoreductase, EC 1.1.1.211, 1.1.1.35
   H(+) + NADH(2-) + 3-oxotetradecanoyl-CoA <-> (S)-3-hydroxytetradecanoyl-CoA + NAD(+)  (intracellular)
   Genes: Deide_09650 or Deide_17260

23. (S)-3-Hydroxytetradecanoyl-CoA hydro-lyase, EC 4.2.1.17, 4.2.1.74
   H2O + trans-tetradec-2-enoyl-CoA <-> (S)-3-hydroxytetradecanoyl-CoA  (intracellular)
   Genes: Deide_20250

24. (S)-3-Hydroxyhexadecanoyl-CoA:NAD+ oxidoreductase, EC 1.1.1.211, 1.1.1.35
   H(+) + NADH(2-) + 3-oxopalmitoyl-CoA(4-) <-> NAD(+) + (S)-3-hydroxypalmitoyl-CoA  (intracellular)
   Genes: Deide_09650 or Deide_17260

25. (S)-3-Hydroxyhexadecanoyl-CoA hydro-lyase, EC 4.2.1.17, 4.2.1.74
   H2O + (E)-hexadec-2-enoyl-CoA <-> (S)-3-hydroxypalmitoyl-CoA  (intracellular)
   Genes: Deide_20250

Genes: Deide_01560, Deide_03560, Deide_09670, Deide_16670, Deide_17240, Deide_09650, Deide_17260, Deide_20250, MetaCyc_GHOM_215_MONOMER, MetaCyc_GHOM_483_MONOMER, MetaCyc_GHOM_517_MONOMER, MetaCyc_GHOM_820_MONOMER, MetaCyc_GHOM_2290_MONOMER, Deide_10160, Deide_2p01990, Deide_2p02090, Deide_08390, Deide_14450